Sulfur metabolism in Salmonella enterica subsp enterica serovar Agona str 61 O 08
Subsystem of AGORA2 Salmonella enterica subsp enterica serovar Agona str 61 O 08, a genome-scale metabolic model of Salmonella enterica subsp enterica serovar Agona str 61 O 08, version 2.01. It holds 12 reactions and 20 genes.

1. S-Alkyl-L-cysteine S-oxide alkyl-sulfenate-lyase (ACOASL)
   S-Alkyl-L-cysteine S-oxide <-> 2-aminoacrylic acid + Alkyl sulfenate  (cytosol)
   Genes: SA61_RS11130 or WP_000130270.1

2. thiol-containing-reductant:hydroperoxide oxidoreductase (H2O2OR)
   2 Aryl thiol + Hydroperoxide <-> Water + alcohol + Oxidized thiol-containing reductant (R-S-S-R)  (cytosol)
   Genes: WP_000152297.1 or WP_001068686.1

3. 2-mercaptoethanesulfonate,acetoacetate:NADP+ oxidoreductase (MESAAOR)
   Acetoacetate + Coenzyme M + Nicotinamide adenine dinucleotide phosphate <-> Carbon dioxide + Nicotinamide adenine dinucleotide phosphate - reduced + 2-(2-Oxopropylthio)ethanesulfonate  (cytosol)
   Genes: WP_000537407.1

4. S-Methyl-3-phospho-1-thio-D-glycerate phosphohydrolase (MPTGPH)
   Water + S-Methyl-3-phospho-1-thio-D-glycerate <-> proton + S-Methyl-1-thio-D-glycerate + hydrogenphosphate  (cytosol)
   Genes: SA61_RS27410 or WP_000359652.1

5. Sulfoacetaldehyde acetyltransferase (SACALDACT), EC 2.3.3.15
   hydrogenphosphate + Sulfoacetaldehyde -> Acetyl phosphate + proton + Sulfite  (cytosol)
   Genes: WP_000132749.1 or SA61_RS18645

6. sulfite reductase (NADPH2) (SULRi), EC 1.8.1.2
   5 proton + 3 Nicotinamide adenine dinucleotide phosphate - reduced + Sulfite -> 3 Water + Hydrogen sulfide + 3 Nicotinamide adenine dinucleotide phosphate  (cytosol)
   Genes: 1265630.3.685_14.peg or 1265630.3.686_15.peg

7. Thiosulfate thiol sulfurtransferase (TSULST)
   2 Reduced glutathione + thiosulfate(2-) <-> Oxidized glutathione + Hydrogen sulfide + Sulfite  (cytosol)
   Genes: WP_000143862.1
   MetaNetX MNXR84885

8. Thiosulfate Sulfurtransferase (THSFST), EC 2.8.1.1
   hydrogen cyanide + thiosulfate(2-) <-> proton + Sulfite + thiocyanate  (cytosol)
   Genes: SA61_RS14825
   MetaNetX MNXR68599

9. Sulfate adenyltransferase (SADT2), EC 2.7.7.4
   ATP + GTP + Water + sulfate -> 5-adenylyl sulfate(2-) + GDP + hydrogenphosphate + Diphosphate  (cytosol)
   Genes: SA61_RS07035 and (SA61_RS07030 or WP_000372384.1)
   MetaNetX MNXR69878

10. 3-Phosphoadenylylsulfate:triglucosyl-1-O-alkyl-2-O-acylglycerol 6-sulfotransferase (TGAAGST)
   alpha-D-Glucosyl-1,6-alpha-D-glucosyl-1,6-alpha-D-glucosyl-1,3-1-O- alkyl-2-O-acylglycerol + Phosphoadenosine phosphosulfate <-> 6-Sulfo-alpha-D-glucosyl-1,6-alpha-D-glucosyl-1,6-alpha-D-glucosyl- 1,3-1-O-alkyl-2-O-acylglycerol + proton + adenosine 3,5-bismonophosphate(4-)  (cytosol)
   Genes: WP_000899638.1 or WP_000460265.1

11. AMP,sulfite:thioredoxin-disulfide oxidoreductase(adenosine-5-phosphosulfate-forming) (PAAMOR), EC 1.8.4.10
   Water + Phosphoadenosine phosphosulfate + Reduced thioredoxin -> AMP + 2 proton + hydrogenphosphate + Sulfite + Oxidized thioredoxin  (cytosol)
   Genes: unknown gene and SA61_RS10060
   MetaNetX MNXR81713

12. Thioredoxin reductase (EC 1.8.1.9) (TRDRr)
   proton + Nicotinamide adenine dinucleotide phosphate - reduced + Oxidized thioredoxin <-> Nicotinamide adenine dinucleotide phosphate + Reduced thioredoxin  (cytosol)
   Genes: SA61_RS24955
   MetaNetX MNXR84310